Amino sugar and nucleotide sugar metabolism in Ligilactobacillus aviarius
Subsystem of Lactobacillus aviarius strain UMNLAv1 (Tjmoutinho/Lactobacillus), a genome-scale metabolic model of Ligilactobacillus aviarius. It holds 13 reactions and 17 genes.
The model file names no subsystems; reactions are grouped by the subsystem or pathway that their identifiers have in BiGG, VMH, KEGG or MetaCyc, so a group may be only a fragment of its pathway.

- CDPparatose ⇌ CDPtyvelose in the cytosol. CDP-3,6-dideoxy-D-glucose 2-epimerase (EC 5.1.3.10), encoded by 1606__SBML_DOT5SBML_DOT__peg_._570.
- H2O + N-Acetyl-D-glucosamine 6-phosphate ⇌ Acetate + D-Glucosamine phosphate in the cytosol. N-Acetyl-D-glucosamine-6-phosphate amidohydrolase (EC 3.5.1.25), encoded by 1606__SBML_DOT5SBML_DOT__peg_._17.
- H2O + D-Glucosamine phosphate → NH3 + D-fructose-6-phosphate in the cytosol. D-glucosamine-6-phosphate aminohydrolase (ketol isomerizing) (EC 3.5.99.6), encoded by 1606__SBML_DOT5SBML_DOT__peg_._621.
- D-Glucosamine1-phosphate ⇌ D-Glucosamine phosphate in the cytosol. D-Glucosamine 1-phosphate 1,6-phosphomutase (EC 5.4.2.10), encoded by 1606__SBML_DOT5SBML_DOT__peg_._528 or 1606__SBML_DOT5SBML_DOT__peg_._822.
- UTP + alpha-D-Xylose 1-phosphate ⇌ PPi + H+ + UDP-xylose in the cytosol. UTP:alpha-D-xylose-1-phosphate uridylyltransferase (EC 2.7.7.11), encoded by 1606__SBML_DOT5SBML_DOT__peg_._279 or 1606__SBML_DOT5SBML_DOT__peg_._280.
- NADP + UDP-MurNAc ⇌ NADPH + H+ + UDP-N-acetylglucosamine enolpyruvate in the cytosol. UDP-N-acetylmuramate:NADP+ oxidoreductase (EC 1.1.1.158, 1.3.1.98), encoded by 1606__SBML_DOT5SBML_DOT__peg_._914.
- UDP-N-acetylglucosamine + Phosphoenolpyruvate ⇌ Phosphate + UDP-N-acetylglucosamine enolpyruvate in the cytosol. Phosphoenolpyruvate:UDP-N-acetyl-D-glucosamine 1-carboxyvinyl-transferase (EC 2.5.1.7), encoded by 1606__SBML_DOT5SBML_DOT__peg_._559 or 1606__SBML_DOT5SBML_DOT__peg_._638.
- Acetyl-CoA + D-Glucosamine1-phosphate → CoA + H+ + N-Acetyl-D-glucosamine1-phosphate in the cytosol. Acetyl-CoA:D-glucosamine-1-phosphate N-acetyltransferase (EC 2.3.1.157), encoded by 1606__SBML_DOT5SBML_DOT__peg_._646 and 1606__SBML_DOT5SBML_DOT__peg_._646.
- UTP + N-Acetyl-D-glucosamine1-phosphate ⇌ PPi + UDP-N-acetylglucosamine in the cytosol. UTP:N-acetyl-alpha-D-glucosamine-1-phosphate uridylyltransferase (EC 2.7.7.23), encoded by 1606__SBML_DOT5SBML_DOT__peg_._646 and 1606__SBML_DOT5SBML_DOT__peg_._646.
- H2O + UDP-N-acetylglucosamine → UDP + N-Acetyl-D-mannosamine in the cytosol. UDP-N-acetyl-D-glucosamine 2-epimerase (EC 3.2.1.183, 5.1.3.14), encoded by 1606__SBML_DOT5SBML_DOT__peg_._570.
- UDP-N-acetylglucosamine ⇌ UDP-N-acetyl-D-galactosamine in the cytosol. UDP-N-acetyl-D-glucosamine 4-epimerase (EC 5.1.3.2, 5.1.3.7), encoded by 1606__SBML_DOT5SBML_DOT__peg_._288 or 1606__SBML_DOT5SBML_DOT__peg_._766 or 1606__SBML_DOT5SBML_DOT__peg_._954 or 1606__SBML_DOT5SBML_DOT__peg_._956 or 1606__SBML_DOT5SBML_DOT__peg_._974.
- UDP-N-acetylglucosamine ⇌ UDP-N-acetyl-D-mannosamine in the cytosol. UDP-N-acetyl-D-glucosamine 2-epimerase (EC 5.1.3.14), encoded by 1606__SBML_DOT5SBML_DOT__peg_._570.
- ATP + D-Galacturonate ⇌ ADP + H+ + D-Galacturonate 1-phosphate in the cytosol. ATP:D-galacturonate 1-phosphotransferase (EC 2.7.1.44), encoded by 1606__SBML_DOT5SBML_DOT__peg_._1034.